Lysine biosynthesis in [Eubacterium] sp. CAG:786 (metagenomic species pangenome msp_0427)
Subsystem of Gut microbiome atlas model msp_0427, a genome-scale metabolic model of [Eubacterium] sp. CAG:786 (metagenomic species pangenome msp_0427). It holds 14 reactions.
The model file names no subsystems; reactions are grouped by the subsystem or pathway that their identifiers have in BiGG, VMH, KEGG or MetaCyc, so a group may be only a fragment of its pathway.

1. L-2-Aminoadipate:2-oxoglutarate aminotransferase, EC 2.6.1.39
   2-Oxoglutarate + L-2-Aminoadipate ⇌ L-Glutamate + 2-Oxoadipate  (cytosol)

2. Acetyl-L,L-diaminopimelate aminotransferase, EC 2.6.1.-
   2-Oxoglutarate + N-acetyl-LL-2,6-diaminopimelate ⇌ L-Glutamate + L-2-Acetamido-6-oxopimelate  (cytosol)

3. N-Succinyl-L-2,6-diaminoheptanedioate:2-ocoglytarate, EC 2.6.1.17
   2-Oxoglutarate + N-Succinyl-L-2,6-diaminopimelate ⇌ L-Glutamate + N-Succinyl-L-2-amino-6-oxopimelate  (cytosol)

4. Acetyl-CoA:L-2,3,4,5-tetrahydrodipicolinate N2-acetyltransferase, EC 2.3.1.89
   H2O + Acetyl-CoA + tetrahydrodipicolinate ⇌ CoA + L-2-Acetamido-6-oxopimelate  (cytosol)

5. N6-Acetyl-LL-2,6-diaminoheptanedioate amidohydrolase, EC 3.5.1.47
   H2O + N-acetyl-LL-2,6-diaminopimelate → Acetate + LL-2,6-Diaminopimelate  (cytosol)

6. N-Succinyl-LL-2,6-diaminoheptanedioate amidohydrolase, EC 3.5.1.18
   H2O + N-Succinyl-L-2,6-diaminopimelate ⇌ Succinate + LL-2,6-Diaminopimelate  (cytosol)

7. LL-2,6-Diaminoheptanedioate 2-epimerase, EC 5.1.1.7
   LL-2,6-Diaminopimelate ⇌ meso-2,6-Diaminopimelate  (cytosol)

8. meso-2,6-Diaminoheptanedioate carboxy-lyase, EC 4.1.1.20
   H+ + meso-2,6-Diaminopimelate → CO2 + L-Lysine  (cytosol)

9. N6-(L-1,3-Dicarboxypropyl)-L-lysine:NAD+ oxidoreductase, EC 1.5.1.7
   NADH + 2-Oxoglutarate + L-Lysine + H+ → H2O + NAD + Saccharopine  (cytosol)

10. UDP-N-acetylmuramoyl-L-alanyl-D-glutamate:meso-2,6-, EC 6.3.2.13
   ATP + meso-2,6-Diaminopimelate + UDP-N-acetylmuramoyl-L-alanyl-D-glutamate → ADP + Phosphate + H+ + UDP-N-acetylmuramoyl-L-alanyl-D-gamma-glutamyl-meso-2-6-diaminopimelate  (cytosol)

11. UDP-N-acetylmuramoyl-L-alanyl-D-glutamyl-meso-2,6-, EC 6.3.2.10, 6.3.2.15
   ATP + Ala-Ala + UDP-N-acetylmuramoyl-L-alanyl-D-gamma-glutamyl-meso-2-6-diaminopimelate → ADP + Phosphate + H+ + UDP-N-acetylmuramoyl-L-alanyl-D-glutamyl-6-carboxy-L-lysyl-D-alanyl- D-alanine  (cytosol)

12. LL-2,6-diaminoheptanedioate:2-oxoglutarate aminotransferase, EC 2.6.1.83
   2-Oxoglutarate + LL-2,6-Diaminopimelate → H2O + L-Glutamate + H+ + tetrahydrodipicolinate  (cytosol)

13. 2,3,4,5-Tetrahydrodipicolinate:NAD+ oxidoreductase, EC 1.3.1.26
   NAD + tetrahydrodipicolinate ⇌ NADH + H+ + Dihydrodipicolinate  (cytosol)

14. 2,3,4,5-Tetrahydrodipicolinate:NADP+ oxidoreductase, EC 1.3.1.26
   NADP + tetrahydrodipicolinate ⇌ NADPH + H+ + Dihydrodipicolinate  (cytosol)